One subsystem of filtered-Reactions.tbl (DriesClose/Validation-PaRMMoSaHN), a genome-scale metabolic model of an organism or community that the file does not name: 8 reactions and 4 genes.

1. sn-Glycerol-3-phosphate:NAD+ 2-oxidoreductase, EC 1.1.1.8
   H+ + NADH + Glycerone-phosphate → NAD + Glycerol-3-phosphate  (cytosol)
   Genes: HFBJIN_06405
   KEGG R00842; MetaNetX MNXR99876

2. sn-Glycerol-3-phosphate:NADP+ 2-oxidoreductase, EC 1.1.1.94
   H+ + NADPH + Glycerone-phosphate → NADP + Glycerol-3-phosphate  (cytosol)
   Genes: HFBJIN_06405
   KEGG R00844; MetaNetX MNXR99877

3. ATP:alpha-D-glucose-1-phosphate adenylyltransferase, EC 2.7.7.27
   ATP + Glucose-1-phosphate ⇌ PPi + ADPglucose  (cytosol)
   Genes: HFBJIN_25090
   KEGG R00948; MetaNetX MNXR100243

4. alpha-D-Glucose 1-phosphate 1,6-phosphomutase, EC 5.4.2.2, 2.7.5.1
   Glucose-1-phosphate ⇌ D-glucose-6-phosphate  (cytosol)
   Genes: HFBJIN_05355
   KEGG R08639; MetaNetX MNXR102548

5. D-Ribose 1,5-phosphomutase, EC 5.4.2.7, 2.7.5.6
   Ribose 1-phosphate ⇌ ribose-5-phosphate  (cytosol)
   Genes: HFBJIN_05355 or HFBJIN_16230
   MetaNetX MNXR106810

6. alpha-D-Hexose 1-phosphate 1,6-phosphomutase, EC 5.4.2.2, 2.7.5.1
   alpha-D-Hexose 1-phosphate ⇌ alpha-D-Hexose 6-phosphate  (cytosol)
   Genes: HFBJIN_05355
   KEGG R03319; MetaNetX MNXR108091

7. alpha-D-glucose 1,6-phosphomutase, EC 5.4.2.2, 2.7.5.1
   Glucose-1-phosphate ⇌ beta-D-Glucose 6-phosphate  (cytosol)
   Genes: HFBJIN_05355

8. D-Ribose 1,5-phosphomutase, EC 5.4.2.7, 2.7.5.6
   Ribose 1-phosphate ⇌ alpha-D-Ribose 5-phosphate  (cytosol)
   Genes: HFBJIN_05355 or HFBJIN_16230

Subsystem: glucosylglycerol biosynthesis